One subsystem of Model Exported from COBRA Toolbox (emilpaulitz/PCM), a genome-scale metabolic model of an organism or community that the file does not name: 12 reactions and 57 genes.

reaction | equation | compartment | EC | gene rule | PMID
1-(5-phospho-D-ribosyl)-ATP:diphosphate phospho-alpha-D-ribosyl-transferase | Diphosphate, Pyrophosphate + 1-(5-Phospho-D-ribosyl)-ATP <=> Adenosine 5-triphosphate + 6 H+, proton + 5-Phosphoribosyl 1-pyrophosphate | chloroplast | 2.4.2.17 | LOC121971350 | -
L-histidinol:NAD+ oxidoreductase | NAD+ + L-histidinol <=> NADH + H+, proton + L-histidinal | chloroplast | 1.1.1.23 | lcl_NC_055986.1_prot_XP_042453834.1_1784 or lcl_NC_055986.1_prot_XP_042454323.1_1941 or lcl_NC_055988.1_prot_XP_042460742.1_5195 or lcl_NC_055991.1_prot_XP_042472273.1_2199 or lcl_NC_055991.1_prot_XP_042472402.1_2826 or lcl_NC_055992.1_prot_XP_042377278.1_2711 or lcl_NC_055992.1_prot_XP_042377280.1_2712 or lcl_NC_055992.1_prot_XP_042377281.1_2714 or lcl_NC_055992.1_prot_XP_042377282.1_2713 or lcl_NC_055993.1_prot_XP_042383322.1_2510 or lcl_NC_055993.1_prot_XP_042383323.1_2512 or lcl_NC_055993.1_prot_XP_042383324.1_2511 or lcl_NC_055998.1_prot_XP_042412514.1_2013 or lcl_NC_055998.1_prot_XP_042412515.1_2014 or lcl_NC_055998.1_prot_XP_042412516.1_2012 or lcl_NC_055998.1_prot_XP_042412517.1_2015 or lcl_NC_055998.1_prot_XP_042412518.1_2016 or lcl_NC_055999.1_prot_XP_042417210.1_2065 or lcl_NC_055999.1_prot_XP_042417211.1_2064 or lcl_NC_055999.1_prot_XP_042417212.1_2066 or lcl_NC_055999.1_prot_XP_042417213.1_2067 or lcl_NC_056003.1_prot_XP_042437051.1_2229 or lcl_NC_056004.1_prot_XP_042441359.1_1664 or lcl_NC_056004.1_prot_XP_042441435.1_1970 | -
5-Amino-2-oxopentanoate:2-oxoglutarate aminotransferase | alpha-Ketoglutarate, 2-Oxoglutarate + H+, proton + L-Histidinol phosphate <=> Glutamate + 3-(Imidazol-4-yl)-2-oxopropyl phosphate | chloroplast | 2.6.1.9 | lcl_NC_055986.1_prot_XP_042397650.1_5318 or lcl_NC_055987.1_prot_XP_042454513.1_5349 or lcl_NC_055987.1_prot_XP_042454514.1_5350 | -
L-histidinal:NAD+ oxidoreductase | H2O, water + NAD+ + L-histidinal => NADH + H+, proton + L-Histidine | chloroplast | 1.1.1.23 | lcl_NC_055986.1_prot_XP_042453834.1_1784 or lcl_NC_055986.1_prot_XP_042454323.1_1941 or lcl_NC_055988.1_prot_XP_042460742.1_5195 or lcl_NC_055991.1_prot_XP_042472273.1_2199 or lcl_NC_055991.1_prot_XP_042472402.1_2826 or lcl_NC_055992.1_prot_XP_042377278.1_2711 or lcl_NC_055992.1_prot_XP_042377280.1_2712 or lcl_NC_055992.1_prot_XP_042377281.1_2714 or lcl_NC_055992.1_prot_XP_042377282.1_2713 or lcl_NC_055993.1_prot_XP_042383322.1_2510 or lcl_NC_055993.1_prot_XP_042383323.1_2512 or lcl_NC_055993.1_prot_XP_042383324.1_2511 or lcl_NC_055998.1_prot_XP_042412514.1_2013 or lcl_NC_055998.1_prot_XP_042412515.1_2014 or lcl_NC_055998.1_prot_XP_042412516.1_2012 or lcl_NC_055998.1_prot_XP_042412517.1_2015 or lcl_NC_055998.1_prot_XP_042412518.1_2016 or lcl_NC_055999.1_prot_XP_042417210.1_2065 or lcl_NC_055999.1_prot_XP_042417211.1_2064 or lcl_NC_055999.1_prot_XP_042417212.1_2066 or lcl_NC_055999.1_prot_XP_042417213.1_2067 or lcl_NC_056003.1_prot_XP_042437051.1_2229 or lcl_NC_056004.1_prot_XP_042441359.1_1664 or lcl_NC_056004.1_prot_XP_042441435.1_1970 | -
S-adenosyl-L-methionine:L-histidine N-methyltransferase | S-Adenosylmethionine + L-Histidine => Adenosylhomocysteine + H+, proton + N(pi)-Methyl-L-histidine | chloroplast | 2.1.1.- | lcl_NC_055994.1_prot_XP_042389211.1_1905 or lcl_NC_055995.1_prot_XP_042393964.1_2042 or lcl_NC_055995.1_prot_XP_042393965.1_2043 | -
L-histidine carboxy-lyase (histamine-forming) | L-Histidine => CO2, carbon dioxide + Histamine | chloroplast | 4.1.1.22 | Potri.002G069800 or Potri.005G190500 | -
L-histidinol-phosphate phosphohydrolase | H2O, water + L-Histidinol phosphate => Orthophosphate + 2 H+, proton + L-histidinol | chloroplast | 3.1.3.15 | - | -
D-erythro-1-(Imidazol-4-yl)glycerol 3-phosphate hydro-lyase | D-erythro-1-(Imidazol-4-yl)glycerol 3-phosphate => H2O, water + 3-(Imidazol-4-yl)-2-oxopropyl phosphate | chloroplast | 4.2.1.19 | LOC121992526 or LOC121996464 or lcl_NC_055996.1_prot_XP_042402912.1_1644 or lcl_NC_055996.1_prot_XP_042402913.1_1645 or lcl_NC_055997.1_prot_XP_042406383.1_1548 or lcl_NC_055997.1_prot_XP_042406384.1_1549 or lcl_NC_055997.1_prot_XP_042406385.1_1550 or lcl_NC_055997.1_prot_XP_042406386.1_1551 or lcl_NC_055997.1_prot_XP_042406387.1_1552 | -
Phosphoribosyl-ATP pyrophosphohydrolase | H2O, water + 1-(5-Phospho-D-ribosyl)-ATP => Diphosphate, Pyrophosphate + 3 H+, proton + Phosphoribosyl-AMP | chloroplast | 3.6.1.31 | - | -
1-(5-phospho-D-ribosyl)-AMP 1,6-hydrolase | H2O, water + Phosphoribosyl-AMP => 5-(5-Phospho-D-ribosylaminoformimino)-1-(5-phosphoribosyl)-imidazole-4-carboxamide | chloroplast | 3.5.4.19 | - | -
N-(5'-phospho-D-ribosylformimino)-5-amino-1- (5''-phospho-D-ribosyl)-4-imidazolecarboxamide ketol-isomerase; | 5-(5-Phospho-D-ribosylaminoformimino)-1-(5-phosphoribosyl)-imidazole-4-carboxamide => N-(5'-Phospho-D-1'-ribulosylformimino)-5-amino-1-(5''-phospho-D-ribosyl)-4-imidazolecarboxamide | chloroplast | 5.3.1.16 | LOC122035204 | -
5-[(5-phospho-1-deoxy-D-ribulos-1-ylamino)methylideneamino]-1-(5-phospho-beta-D-ribosyl)imidazole-4-carboxamide D-erythro-1-(imidazol-4-yl)glycerol 3-phosphate-lyase (L-glutamine-hydrolysing; 5-amino-1-(5-phospho-beta-D-ribosyl)imidazole-4-carboxamide-forming) | Glutamine + N-(5'-Phospho-D-1'-ribulosylformimino)-5-amino-1-(5''-phospho-D-ribosyl)-4-imidazolecarboxamide => Glutamate + 3 H+, proton + D-erythro-1-(Imidazol-4-yl)glycerol 3-phosphate + 5-amino-1-(5-phospho-D-ribosyl)imidazole-4-carboxamide | chloroplast | 4.3.2.10 | lcl_NC_055996.1_prot_XP_042400042.1_5616 or lcl_NC_055996.1_prot_XP_042400043.1_5617 or lcl_NC_055997.1_prot_XP_042409772.1_5495 or lcl_NC_055997.1_prot_XP_042409773.1_5496 or lcl_NC_055997.1_prot_XP_042409774.1_5497 or lcl_NC_055999.1_prot_XP_042419165.1_4430 or lcl_NC_055999.1_prot_XP_042419166.1_4431 or lcl_NC_055999.1_prot_XP_042419167.1_4432 or lcl_NC_055999.1_prot_XP_042419168.1_4433 or lcl_NC_055999.1_prot_XP_042419169.1_4434 or lcl_NC_055999.1_prot_XP_042419170.1_4435 or lcl_NC_055999.1_prot_XP_042419171.1_4436 or lcl_NC_055999.1_prot_XP_042419172.1_4437 or lcl_NC_055999.1_prot_XP_042419173.1_4438 | -

Subsystem: Histidine metabolism